A KEGG organism pathway
Organism: Jeotgalibaca sp. PTS2502 (Prokaryotes > Bacteria > Bacilli > Jeotgalibaca)
Projected from a reference pathway through KEGG orthologs, so not all of it need apply to this organism.

Reactions
- Hydrogen sulfide => L-Cysteine. O-Acetyl-L-serine + Hydrogen sulfide <=> L-Cysteine + Acetate (R00897, EC 2.5.1.47). Catalysed by cysteine synthase: BW721_10885, BW721_11470.

Name of this pathway: Sulfur cycle - Jeotgalibaca sp. PTS2502
KEGG pathway jep01320
Class: Pathway map

Modules complete in this genome
- Cysteine biosynthesis, serine => cysteine (M00021)
